# Starch and sucrose metabolism - Mesomycoplasma hyorhinis GDL-1
KEGG pathway mhh00500
Organism: Mesomycoplasma hyorhinis GDL-1 (Prokaryotes > Bacteria > Mycoplasmatota > Mesomycoplasma)
Derived from the reference map by orthology, which does not show that the pathway is active here.
Class: Metabolism > Carbohydrate metabolism

Reactions
* Starch => D-Glucose 1-phosphate. Starch + Orthophosphate <=> Amylose + D-Glucose 1-phosphate (R02111, EC 2.4.1.1). Catalysed by pullulanase: pulA (MYM_0196).
* D-Glucose => D-Glucose 6-phosphate. ATP + D-Glucose <=> ADP + D-Glucose 6-phosphate (R00299, EC 2.7.1.2). Catalysed by glucokinase: MYM_0174.
* beta-D-Glucose 1-phosphate <=> D-Glucose 6-phosphate (R11310, EC 5.4.2.6). Catalysed by beta-phosphoglucomutase: pgmB (MYM_0193).
* D-Glucose 6-phosphate <=> D-Fructose 6-phosphate (R00771, EC 5.3.1.9). Catalysed by glucose-6-phosphate isomerase: pgi (MYM_0635), MYM_0636.
* Starch <=> Dextrin + Maltose (R02112, EC 3.2.1.1). Catalysed by alpha-amylase: MYM_0592.
* Dextrin => D-Glucose. Dextrin + H2O <=> D-Glucose + Dextrin (R01791, EC 3.2.1.10). Catalysed by oligo-1,6-glucosidase: malL (MYM_0195).
* Maltodextrin => Maltose. Maltodextrin + H2O <=> Maltose (R11262, EC 3.2.1.1). Catalysed by alpha-amylase: MYM_0592.
* Sucrose => D-Glucose + D-Fructose. Sucrose + H2O <=> D-Fructose + D-Glucose (R00801, EC 3.2.1.10). Catalysed by oligo-1,6-glucosidase: malL.
* Isomaltose => D-Glucose. Isomaltose + H2O <=> alpha-D-Glucose + D-Glucose (R01718, EC 3.2.1.10). Catalysed by oligo-1,6-glucosidase: malL.
